iCN718 strain model 470.3355: beta-Alanine metabolism
Organism: Acinetobacter baumannii strain 470.3355
5 reactions and 7 genes.

1. Beta-Aminopropion aldehyde NAD+ oxidoreductase (BAMPPALDOX)
   Beta-Aminopropion aldehyde + H2O + NAD+ → Beta-Alanine + 2 H+ + NADH  (cytosol)
   Genes: ABAYE1028 or ABAYE1460 or ABAYE2333 or ABAYE2837

2. B alanine pyruvate aminotransferase (APATr), EC 2.6.1.18
   Beta-Alanine + Pyruvate ⇌ L-Alanine + Malonate semialdehyde  (cytosol)
   Genes: ABAYE1295

3. ALAB
   2-Oxoglutarate + Beta-Alanine ⇌ L-Glutamate + All-trans-Octaprenyl diphosphate  (cytosol)

4. Aspartate 1-decarboxylase (ASP1DC), EC 4.1.1.11, 4.1.1.15
   L-Aspartate + H+ → Beta-Alanine + CO2  (cytosol)
   Genes: ABAYE2984

5. CAO
   1 3 Diaminopropane + O2 ⇌ 3 Aminopropanal + Hydrogen peroxide + Ammonium  (cytosol)
   Genes: tynA [ABAYE1710]